AGORA2 Acinetobacter baumannii ZWS1219: Vitamin B2 metabolism
Organism: Acinetobacter baumannii ZWS1219
13 reactions and 13 genes.

1. 3,4-Dihydroxy-2-butanone-4-phosphate synthase, EC 4.1.99.12
   D-ribulose 5-phosphate(2-) -> 3,4-dihydroxy-2-butanone 4-phosphate + Formate + proton  (cytosol)
   Genes: 1224141.3."3491_6.peg or 1224141.3.839_6".peg

2. riboflavin synthase, EC 2.5.1.9
   4-(1-D-Ribitylamino)-5-aminouracil + 3,4-dihydroxy-2-butanone 4-phosphate -> 6,7-Dimethyl-8-(1-D-ribityl)lumazine + 2 Water + hydrogenphosphate  (cytosol)
   Genes: 1224141.3.3492_8.peg

3. riboflavin synthase, EC 2.5.1.9
   2 6,7-Dimethyl-8-(1-D-ribityl)lumazine -> 4-(1-D-Ribitylamino)-5-aminouracil + Riboflavin  (cytosol)
   Genes: 1224141.3.300_10.peg

4. Riboflavin Kinase, EC 2.7.1.26
   ATP + Riboflavin -> ADP + FMN + proton  (cytosol)
   Genes: 1224141.3.57_17_19.peg

5. FMN Adenylyltransferase, EC 2.7.7.2
   ATP + FMN + proton -> Flavin adenine dinucleotide oxidized + Diphosphate  (cytosol)
   Genes: 1224141.3.57_17_19.peg

6. FMN reductase, EC 1.5.1.29
   FMN + proton + Nicotinamide adenine dinucleotide - reduced -> Reduced FMN + Nicotinamide adenine dinucleotide  (cytosol)
   Genes: B837_RS36215

7. diaminohydroxyphosphoribosylaminopryrimidine deaminase (25drapp), EC 3.5.4.26
   2,5-Diamino-6-(ribosylamino)-4-(3H)-pyrimidinone 5-phosphate + Water + proton -> 5-Amino-6-(5-phosphoribosylamino)uracil + Ammonium  (cytosol)
   Genes: 1224141.3.298_2_5.peg

8. 5-amino-6-(5-phosphoribosylamino)uracil reductase, EC 1.1.1.193
   5-Amino-6-(5-phosphoribosylamino)uracil + proton + Nicotinamide adenine dinucleotide phosphate - reduced -> 5-Amino-6-(5-phosphoribitylamino)uracil + Nicotinamide adenine dinucleotide phosphate  (cytosol)
   Genes: 1224141.3.298_2_5.peg

9. pyrimidine phosphatase, EC 3.1.3.-
   5-Amino-6-(5-phosphoribitylamino)uracil + Water -> 4-(1-D-Ribitylamino)-5-aminouracil + hydrogenphosphate  (cytosol)

10. GTP cyclohydrolase II, EC 3.5.4.25
   GTP + 3 Water -> 2,5-Diamino-6-hydroxy-4-(5-phosphoribosylamino)-pyrimidine + Formate + 2 proton + Diphosphate  (cytosol)
   Genes: 1224141.3."3208.peg or 1224141.3.3491_6".peg

11. diaminohydroxyphosphoribosylaminopyrimidine deaminase, EC 3.5.4.26
   2,5-Diamino-6-hydroxy-4-(5-phosphoribosylamino)-pyrimidine + Water + proton -> 5-Amino-6-(5-phosphoribosylamino)uracil + Ammonium  (cytosol)
   Genes: B837_RS20750 and B837_RS20750

12. GTP diphosphokinase, EC 2.7.6.5
   ATP + GTP -> AMP + Guanosine 3-diphosphate 5-triphosphate + proton  (cytosol)
   Genes: B837_RS22485 or B837_RS35565

13. 5-Nucleotidase (dTMP), EC 3.1.3.35, 3.1.3.5, 3.1.3.89
   Water + NMN -> hydrogenphosphate + N-Ribosylnicotinamide  (cytosol)
   Genes: B837_RS28860